One subsystem of 408139.4 (emmamglass/ProbioticsAndWomensHealth), a genome-scale metabolic model of Leptospira kmetyi: 40 reactions.
The model file names no subsystems; reactions are grouped by the subsystem or pathway that their identifiers have in BiGG, VMH, KEGG or MetaCyc, so a group may be only a fragment of its pathway.

- H2O [extracellular] + L-Tryptophan [extracellular] + ATP [cytosol] -> ADP [cytosol] + Phosphate [cytosol] + L-Tryptophan [cytosol] + H+ [cytosol]. Nonpolar-Amino-Acid-Transporting Atpase (EC 3.6.3.22), no gene assigned.
- Ca2+ [extracellular] + H2O [extracellular] + ATP [cytosol] <-> Ca2+ [cytosol] + ADP [cytosol] + Phosphate [cytosol] + H+ [cytosol]. calcium efflux  via ABC system (EC 3.6.3.-, 3.6.3.8, 7.2.2.h), no gene assigned.
- Folate [extracellular] <-> Folate [cytosol]. Folate Transport (Plasma Membrane), no gene assigned.
- Citrulline [extracellular] <-> Citrulline [cytosol]. TRANS-RXN-227.cm, no gene assigned.
- 2 NADPH [cytosol] + O2 [cytosol] + 14 H+ [cytosol] -> 12 H+ [extracellular] + 2 H2O [extracellular] + 2 NADP [cytosol]. Light_rxn_1, no gene assigned.
- Oxaloacetate [extracellular] + 2 Na+ [extracellular] + H+ [extracellular] <-> 2 Na+ [cytosol] + CO2 [cytosol] + Pyruvate [cytosol]. Oxaloacetate Decarboxylase (na pump), no gene assigned.
- BIOT [extracellular] + H2O [extracellular] + ATP [cytosol] -> ADP [cytosol] + Phosphate [cytosol] + H+ [cytosol] + BIOT [cytosol]. Biotin ABC transporter, no gene assigned.
- 2 L-Leucine [extracellular] + 2 H+ [extracellular] <-> 2 H+ [cytosol] + 2 L-Leucine [cytosol]. Cotransport of L-leucine and H+, no gene assigned.
- 2 L-Phenylalanine [extracellular] + 2 H+ [extracellular] <-> 2 L-Phenylalanine [cytosol] + 2 H+ [cytosol]. Cotransport of L-phenylalanine and H+, no gene assigned.
- 2 L-Methionine [extracellular] + 2 H+ [extracellular] <-> 2 L-Methionine [cytosol] + 2 H+ [cytosol]. Cotransport of L-methionine and H+, no gene assigned.
- Riboflavin [extracellular] <-> Riboflavin [cytosol]. Riboflavin permease, no gene assigned.
- Phosphate [extracellular] + H2O [extracellular] + ATP [cytosol] -> ADP [cytosol] + 2 Phosphate [cytosol] + H+ [cytosol]. Phosphate-Transporting Atpase (EC 3.6.3.27, 3.A.1.7.-, 7.3.2.1), no gene assigned.
- Co2+ [extracellular] + H2O [extracellular] + ATP [cytosol] <-> ADP [cytosol] + Phosphate [cytosol] + H+ [cytosol] + Co2+ [cytosol]. Rxnbwi-115367.Ce, no gene assigned.
- Mn2+ [extracellular] <-> Mn2+ [cytosol]. manganese transport in via permease (no H+), no gene assigned.
- L-Tyrosine [extracellular] <-> L-Tyrosine [cytosol]. L-tyrosine transport via diffusion (extracellular to periplasm), no gene assigned.
- 3 ADP [cytosol] + 3 Phosphate [extracellular] + 14 H+ [extracellular] <-> 3 H2O [cytosol] + 3 ATP [cytosol] + 11 H+ [cytosol]. Light_rxn_2, no gene assigned.
- Cytosine [extracellular] <-> Cytosine [cytosol]. cytosine transport via diffusion (extracellular to periplasm), no gene assigned.
- Adenosine [extracellular] <-> Adenosine [cytosol]. adenosine transport via diffusion (extracellular to periplasm), no gene assigned.
- H2O [extracellular] + ATP [cytosol] + Mg [extracellular] -> ADP [cytosol] + Phosphate [cytosol] + H+ [cytosol] + Mg [cytosol]. Mg2+-Importing Atpase (EC 3.6.3.2, 7.2.2.m), no gene assigned.
- L-Valine [extracellular] + H2O [extracellular] + ATP [cytosol] -> ADP [cytosol] + Phosphate [cytosol] + H+ [cytosol] + L-Valine [cytosol]. Nonpolar-Amino-Acid-Transporting Atpase (EC 3.6.3.22), no gene assigned.
- 2 H+ [extracellular] + 2 L-Histidine [extracellular] <-> 2 H+ [cytosol] + 2 L-Histidine [cytosol]. Cotransport of L-histidine and H+, no gene assigned.
- Nicotinamide [extracellular] <-> Nicotinamide [cytosol]. Nicotinamide Transport, no gene assigned.
- 2 Cl- [extracellular] + H+ [extracellular] <-> H+ [cytosol] + 2 Cl- [cytosol]. Chloride/Proton Antiport, no gene assigned.
- Thiamin [extracellular] + H2O [extracellular] + ATP [cytosol] -> ADP [cytosol] + Phosphate [cytosol] + H+ [cytosol] + Thiamin [cytosol]. Thiamine Transport Via Abc System (EC 7.6.2.p), no gene assigned.
- PAN [extracellular] <-> PAN [cytosol]. Pantothenate transport via diffusion (extracellular to periplasm), no gene assigned.
- Pyridoxol [extracellular] + H2O [cytosol] + ATP [cytosol] -> ADP [cytosol] + Phosphate [cytosol] + H+ [cytosol] + Pyridoxol [cytosol]. Pyridoxine active transporter, no gene assigned.
- Oxaloacetate [extracellular] + H+ [extracellular] + Citrate [extracellular] <-> Oxaloacetate [cytosol] + H+ [cytosol] + Citrate [cytosol]. JM_Cre_733, no gene assigned.
- Cytidine [extracellular] <-> Cytidine [cytosol]. cytidine transport via diffusion (extracellular to periplasm), no gene assigned.
- L-Arginine [extracellular] + L-Glutamine [extracellular] <-> L-Arginine [cytosol] + L-Glutamine [cytosol]. sodium independent glutamine/arginine exchange, no gene assigned.
- 2 Glycine [extracellular] + 2 H+ [extracellular] <-> 2 Glycine [cytosol] + 2 H+ [cytosol]. Cotransport of L-glycine and H+, no gene assigned.
- L-Lysine [extracellular] <-> L-Lysine [cytosol]. L-lysine transport via diffusion (extracellular to periplasm), no gene assigned.
- L-Threonine [extracellular] <-> L-Threonine [cytosol]. L-threonine transport via diffusion (extracellular to periplasm), no gene assigned.
- L-Asparagine [extracellular] <-> L-Asparagine [cytosol]. Trans-Rxnbwi-115362.Ce.Maizeexp.Asn_Asn, no gene assigned.
- D-Glucose [extracellular] + Phosphoenolpyruvate [cytosol] -> Pyruvate [cytosol] + D-glucose-6-phosphate [cytosol]. D-Glucose Transport Via Pep:Pyr Pts, no gene assigned.
- L-Glutamate [extracellular] + L-Aspartate [extracellular] <-> L-Glutamate [cytosol] + L-Aspartate [cytosol]. aspartate-glutamate peroxisomal shuttle, no gene assigned.
- L-Glutamate [extracellular] + L-Proline [extracellular] <-> L-Glutamate [cytosol] + L-Proline [cytosol]. -, no gene assigned.
- 2 L-Serine [extracellular] + 2 H+ [extracellular] <-> 2 L-Serine [cytosol] + 2 H+ [cytosol]. Cotransport of L-serine and H+, no gene assigned.
- 2 L-Alanine [extracellular] + 2 H+ [extracellular] <-> 2 L-Alanine [cytosol] + 2 H+ [cytosol]. Cotransport of L-alanine and H+, no gene assigned.
- 2 H+ [extracellular] + 2 L-Cysteine [extracellular] <-> 2 H+ [cytosol] + 2 L-Cysteine [cytosol]. Cotransport of L-cysteine and H+, no gene assigned.
- L-Isoleucine [extracellular] + Na+ [extracellular] <-> L-Isoleucine [cytosol] + Na+ [cytosol]. L-Isoleucine Transport In Via Sodium Symport, no gene assigned.

Subsystem: Transport